Path2Models BMID000000140286: Inositol phosphate metabolism
Organism: Treponema brennaborense (strain DSM 12168 / CIP 105900 / DD5/3)
1 reaction and 2 genes.
The model assigns no subsystems; reactions are grouped by the KEGG pathway of their KEGG reaction, so a group may be only a fragment of its pathway. Arrows are two-way because the pipeline did not curate directions.

1. D-glyceraldehyde-3-phosphate aldose-ketose-isomerase, EC 5.3.1.1
   glycerone phosphate <-> D-glyceraldehyde 3-phosphate  (intracellular)
   Genes: Trebr_1707 or MetaCyc_GHVD_1749_MONOMER